SRR9275060.asm1 (Gibbons-Lab/2021_microbiome_course_data): Nicotinate and nicotinamide metabolism
Organism: an organism or community that the file does not name
3 reactions and 2 genes.
The model file names no subsystems; reactions are grouped by the subsystem or pathway that their identifiers have in BiGG, VMH, KEGG or MetaCyc, so a group may be only a fragment of its pathway.

1. L-aspartate oxidase, EC 1.4.1.21
   L-Aspartate + Nicotinamide adenine dinucleotide => 2 H+ + Iminoaspartate + Nicotinamide adenine dinucleotide - reduced  (cytosol)
   Genes: k141_137_64 or k141_99_230

2. L-aspartate oxidase, EC 1.4.1.21
   L-Aspartate + Nicotinamide adenine dinucleotide phosphate => 2 H+ + Iminoaspartate + Nicotinamide adenine dinucleotide phosphate - reduced  (cytosol)
   Genes: k141_137_64 or k141_99_230

3. NAPRTase (rev), EC 2.4.2.11
   H+ + Nicotinate + 5-Phospho-alpha-D-ribose 1-diphosphate <=> Nicotinate D-ribonucleotide + Diphosphate  (cytosol)

Genes: k141_137_64, k141_99_230